A KEGG organism pathway
Organism: Cotesia typhae (Eukaryotes > Animals > Insects > Hymenoptera)
Derived from the reference map by orthology, which does not show that the pathway is active here.
Only part of this genome's gene assignments is listed here. (part 1 of 8)

Reaction sequence 1
1) Acetyl-[acyl-carrier protein] + Malonyl-[acyl-carrier protein] <=> Acetoacetyl-[acp]. Acetyl-[acyl-carrier protein] + Malonyl-[acyl-carrier protein] <=> Acetoacetyl-[acp] + CO2 + Acyl-carrier protein (R04355, EC 2.3.1.179, 2.3.1.85). Catalysed by fatty acid synthase, animal type: 141526445, Fasn1 (141535506); 3-oxoacyl-[acyl-carrier-protein] synthase II: 141524348.
2) Acetoacetyl-[acp] <=> (3R)-3-Hydroxybutanoyl-[acyl-carrier protein]. (3R)-3-Hydroxybutanoyl-[acyl-carrier protein] + NADP+ <=> Acetoacetyl-[acp] + NADPH + H+ (R04533, EC 2.3.1.85). Catalysed by fatty acid synthase, animal type: 141526445, Fasn1.
3) (3R)-3-Hydroxybutanoyl-[acyl-carrier protein] <=> But-2-enoyl-[acyl-carrier protein]. (3R)-3-Hydroxybutanoyl-[acyl-carrier protein] <=> But-2-enoyl-[acyl-carrier protein] + H2O (R04428, EC 2.3.1.85). Catalysed by fatty acid synthase, animal type: 141526445, Fasn1.
4) But-2-enoyl-[acyl-carrier protein] <=> Butyryl-[acp]. Butyryl-[acp] + NADP+ <=> But-2-enoyl-[acyl-carrier protein] + NADPH + H+ (R04430, EC 2.3.1.85, 1.3.1.-). Catalysed by fatty acid synthase, animal type: 141526445, Fasn1; mitochondrial enoyl-[acyl-carrier protein] reductase / trans-2-enoyl-CoA reductase: 141532852.
5) Butyryl-[acp] + Malonyl-[acyl-carrier protein] <=> 3-Oxohexanoyl-[acp]. Butyryl-[acp] + Malonyl-[acyl-carrier protein] <=> 3-Oxohexanoyl-[acp] + CO2 + Acyl-carrier protein (R04952, EC 2.3.1.179, 2.3.1.85). Catalysed by fatty acid synthase, animal type: 141526445, Fasn1; 3-oxoacyl-[acyl-carrier-protein] synthase II: 141524348.
6) 3-Oxohexanoyl-[acp] <=> (3R)-3-Hydroxyhexanoyl-[acyl-carrier protein]. (3R)-3-Hydroxyhexanoyl-[acyl-carrier protein] + NADP+ <=> 3-Oxohexanoyl-[acp] + NADPH + H+ (R04953, EC 2.3.1.85). Catalysed by fatty acid synthase, animal type: 141526445, Fasn1.
7) (3R)-3-Hydroxyhexanoyl-[acyl-carrier protein] <=> trans-Hex-2-enoyl-[acp]. (3R)-3-Hydroxyhexanoyl-[acyl-carrier protein] <=> trans-Hex-2-enoyl-[acp] + H2O (R04954, EC 2.3.1.85). Catalysed by fatty acid synthase, animal type: 141526445, Fasn1.
8) trans-Hex-2-enoyl-[acp] <=> Hexanoyl-[acp]. Hexanoyl-[acp] + NADP+ <=> trans-Hex-2-enoyl-[acp] + NADPH + H+ (R04956, EC 2.3.1.85, 1.3.1.-). Catalysed by fatty acid synthase, animal type: 141526445, Fasn1; mitochondrial enoyl-[acyl-carrier protein] reductase / trans-2-enoyl-CoA reductase: 141532852.
9) Hexanoyl-[acp] + Malonyl-[acyl-carrier protein] <=> 3-Oxooctanoyl-[acp]. Hexanoyl-[acp] + Malonyl-[acyl-carrier protein] <=> 3-Oxooctanoyl-[acp] + CO2 + Acyl-carrier protein (R04957, EC 2.3.1.179, 2.3.1.85). Catalysed by fatty acid synthase, animal type: 141526445, Fasn1; 3-oxoacyl-[acyl-carrier-protein] synthase II: 141524348.
10) 3-Oxooctanoyl-[acp] <=> (3R)-3-Hydroxyoctanoyl-[acyl-carrier protein]. (3R)-3-Hydroxyoctanoyl-[acyl-carrier protein] + NADP+ <=> 3-Oxooctanoyl-[acp] + NADPH + H+ (R04536, EC 2.3.1.85). Catalysed by fatty acid synthase, animal type: 141526445, Fasn1.
11) (3R)-3-Hydroxyoctanoyl-[acyl-carrier protein] <=> trans-Oct-2-enoyl-[acp]. (3R)-3-Hydroxyoctanoyl-[acyl-carrier protein] <=> trans-Oct-2-enoyl-[acp] + H2O (R04537, EC 2.3.1.85). Catalysed by fatty acid synthase, animal type: 141526445, Fasn1.
12) trans-Oct-2-enoyl-[acp] <=> Octanoyl-[acp]. Octanoyl-[acp] + NADP+ <=> trans-Oct-2-enoyl-[acp] + NADPH + H+ (R04959, EC 2.3.1.85, 1.3.1.-). Catalysed by fatty acid synthase, animal type: 141526445, Fasn1; mitochondrial enoyl-[acyl-carrier protein] reductase / trans-2-enoyl-CoA reductase: 141532852.
13) Octanoyl-[acp] + Malonyl-[acyl-carrier protein] <=> 3-Oxodecanoyl-[acp]. Octanoyl-[acp] + Malonyl-[acyl-carrier protein] <=> 3-Oxodecanoyl-[acp] + CO2 + Acyl-carrier protein (R04960, EC 2.3.1.179, 2.3.1.85). Catalysed by fatty acid synthase, animal type: 141526445, Fasn1; 3-oxoacyl-[acyl-carrier-protein] synthase II: 141524348.
14) 3-Oxodecanoyl-[acp] <=> (3R)-3-Hydroxydecanoyl-[acyl-carrier protein]. (3R)-3-Hydroxydecanoyl-[acyl-carrier protein] + NADP+ <=> 3-Oxodecanoyl-[acp] + NADPH (R04534, EC 2.3.1.85). Catalysed by fatty acid synthase, animal type: 141526445, Fasn1.
15) (3R)-3-Hydroxydecanoyl-[acyl-carrier protein] <=> trans-Dec-2-enoyl-[acp]. (3R)-3-Hydroxydecanoyl-[acyl-carrier protein] <=> trans-Dec-2-enoyl-[acp] + H2O (R04535, EC 2.3.1.85). Catalysed by fatty acid synthase, animal type: 141526445, Fasn1.
16) trans-Dec-2-enoyl-[acp] <=> Decanoyl-[acp]. Decanoyl-[acp] + NADP+ <=> trans-Dec-2-enoyl-[acp] + NADPH + H+ (R04962, EC 2.3.1.85, 1.3.1.-). Catalysed by fatty acid synthase, animal type: 141526445, Fasn1; mitochondrial enoyl-[acyl-carrier protein] reductase / trans-2-enoyl-CoA reductase: 141532852.
17) Decanoyl-[acp] + Malonyl-[acyl-carrier protein] <=> 3-Oxododecanoyl-[acp]. Decanoyl-[acp] + Malonyl-[acyl-carrier protein] <=> 3-Oxododecanoyl-[acp] + CO2 + Acyl-carrier protein (R04963, EC 2.3.1.179, 2.3.1.85). Catalysed by fatty acid synthase, animal type: 141526445, Fasn1; 3-oxoacyl-[acyl-carrier-protein] synthase II: 141524348.
18) 3-Oxododecanoyl-[acp] <=> (3R)-3-Hydroxydodecanoyl-[acyl-carrier protein]. (3R)-3-Hydroxydodecanoyl-[acyl-carrier protein] + NADP+ <=> 3-Oxododecanoyl-[acp] + NADPH + H+ (R04964, EC 2.3.1.85). Catalysed by fatty acid synthase, animal type: 141526445, Fasn1.
19) (3R)-3-Hydroxydodecanoyl-[acyl-carrier protein] <=> trans-Dodec-2-enoyl-[acp]. (3R)-3-Hydroxydodecanoyl-[acyl-carrier protein] <=> trans-Dodec-2-enoyl-[acp] + H2O (R04965, EC 2.3.1.85). Catalysed by fatty acid synthase, animal type: 141526445, Fasn1.
20) trans-Dodec-2-enoyl-[acp] <=> Dodecanoyl-[acyl-carrier protein]. Dodecanoyl-[acyl-carrier protein] + NADP+ <=> trans-Dodec-2-enoyl-[acp] + NADPH + H+ (R04725, EC 2.3.1.85, 1.3.1.-). Catalysed by fatty acid synthase, animal type: 141526445, Fasn1; mitochondrial enoyl-[acyl-carrier protein] reductase / trans-2-enoyl-CoA reductase: 141532852.
21) Dodecanoyl-[acyl-carrier protein] + Malonyl-[acyl-carrier protein] <=> 3-Oxotetradecanoyl-[acp]. Dodecanoyl-[acyl-carrier protein] + Malonyl-[acyl-carrier protein] <=> 3-Oxotetradecanoyl-[acp] + CO2 + Acyl-carrier protein (R04726, EC 2.3.1.179, 2.3.1.85). Catalysed by fatty acid synthase, animal type: 141526445, Fasn1; 3-oxoacyl-[acyl-carrier-protein] synthase II: 141524348.
22) 3-Oxotetradecanoyl-[acp] <=> (3R)-3-Hydroxytetradecanoyl-[acyl-carrier protein]. (3R)-3-Hydroxytetradecanoyl-[acyl-carrier protein] + NADP+ <=> 3-Oxotetradecanoyl-[acp] + NADPH + H+ (R04566, EC 2.3.1.85). Catalysed by fatty acid synthase, animal type: 141526445, Fasn1.
23) (3R)-3-Hydroxytetradecanoyl-[acyl-carrier protein] <=> trans-Tetradec-2-enoyl-[acp]. (3R)-3-Hydroxytetradecanoyl-[acyl-carrier protein] <=> trans-Tetradec-2-enoyl-[acp] + H2O (R04568, EC 2.3.1.85). Catalysed by fatty acid synthase, animal type: 141526445, Fasn1.
24) trans-Tetradec-2-enoyl-[acp] <=> Tetradecanoyl-[acp]. Tetradecanoyl-[acp] + NADP+ <=> trans-Tetradec-2-enoyl-[acp] + NADPH + H+ (R04967, EC 2.3.1.85, 1.3.1.-). Catalysed by fatty acid synthase, animal type: 141526445, Fasn1; mitochondrial enoyl-[acyl-carrier protein] reductase / trans-2-enoyl-CoA reductase: 141532852.
25) Tetradecanoyl-[acp] + Malonyl-[acyl-carrier protein] <=> 3-Oxohexadecanoyl-[acp]. Tetradecanoyl-[acp] + Malonyl-[acyl-carrier protein] <=> 3-Oxohexadecanoyl-[acp] + CO2 + Acyl-carrier protein (R04968, EC 2.3.1.179, 2.3.1.85). Catalysed by fatty acid synthase, animal type: 141526445, Fasn1; 3-oxoacyl-[acyl-carrier-protein] synthase II: 141524348.
26) 3-Oxohexadecanoyl-[acp] <=> (3R)-3-Hydroxypalmitoyl-[acyl-carrier protein]. (3R)-3-Hydroxypalmitoyl-[acyl-carrier protein] + NADP+ <=> 3-Oxohexadecanoyl-[acp] + NADPH + H+ (R04543, EC 2.3.1.85). Catalysed by fatty acid synthase, animal type: 141526445, Fasn1.
27) (3R)-3-Hydroxypalmitoyl-[acyl-carrier protein] <=> trans-Hexadec-2-enoyl-[acp]. (3R)-3-Hydroxypalmitoyl-[acyl-carrier protein] <=> trans-Hexadec-2-enoyl-[acp] + H2O (R04544, EC 2.3.1.85). Catalysed by fatty acid synthase, animal type: 141526445, Fasn1.
28) trans-Hexadec-2-enoyl-[acp] <=> Hexadecanoyl-[acp]. Hexadecanoyl-[acp] + NADP+ <=> trans-Hexadec-2-enoyl-[acp] + NADPH + H+ (R04970, EC 2.3.1.85, 1.3.1.-). Catalysed by fatty acid synthase, animal type: 141526445, Fasn1; mitochondrial enoyl-[acyl-carrier protein] reductase / trans-2-enoyl-CoA reductase: 141532852.

Reaction sequence 2 (genes listed for only part of it)
1) Palmitoyl-CoA <=> trans-Hexadec-2-enoyl-CoA. Palmitoyl-CoA + FAD <=> trans-Hexadec-2-enoyl-CoA + FADH2 (R01279, EC 1.3.3.6, 1.3.8.7, 1.3.8.9). Catalysed by acyl-CoA oxidase: 141524569, 141531848, 141534148; acyl-CoA dehydrogenase: Mcad (141528996); very long chain acyl-CoA dehydrogenase: Acadvl (141534395).
2) trans-Hexadec-2-enoyl-CoA <=> (S)-3-Hydroxyhexadecanoyl-CoA. (S)-3-Hydroxyhexadecanoyl-CoA <=> trans-Hexadec-2-enoyl-CoA + H2O (R04738, EC 4.2.1.17). Catalysed by enoyl-CoA hydratase: Echs1 (141526305); enoyl-CoA hydratase / long-chain 3-hydroxyacyl-CoA dehydrogenase: Mtpalpha (141525149).
3) (S)-3-Hydroxyhexadecanoyl-CoA <=> 3-Oxopalmitoyl-CoA. (S)-3-Hydroxyhexadecanoyl-CoA + NAD+ <=> 3-Oxopalmitoyl-CoA + NADH + H+ (R04737, EC 1.1.1.211). Catalysed by enoyl-CoA hydratase / long-chain 3-hydroxyacyl-CoA dehydrogenase: Mtpalpha.
4) 3-Oxopalmitoyl-CoA <=> Tetradecanoyl-CoA + Acetyl-CoA. Tetradecanoyl-CoA + Acetyl-CoA <=> CoA + 3-Oxopalmitoyl-CoA (R03991, EC 2.3.1.16). Catalysed by acetyl-CoA acyltransferase 2: Yip2 (141527971); acetyl-CoA acyltransferase: Mtpbeta (141536931).
5) Tetradecanoyl-CoA <=> trans-Tetradec-2-enoyl-CoA. Tetradecanoyl-CoA + FAD <=> trans-Tetradec-2-enoyl-CoA + FADH2 (R03990, EC 1.3.3.6, 1.3.8.7, 1.3.8.9). Catalysed by acyl-CoA oxidase: 141524569, 141531848, 141534148; acyl-CoA dehydrogenase: Mcad; very long chain acyl-CoA dehydrogenase: Acadvl.
6) trans-Tetradec-2-enoyl-CoA <=> (S)-3-Hydroxytetradecanoyl-CoA. (S)-3-Hydroxytetradecanoyl-CoA <=> trans-Tetradec-2-enoyl-CoA + H2O (R04740, EC 4.2.1.17). Catalysed by enoyl-CoA hydratase: Echs1; enoyl-CoA hydratase / long-chain 3-hydroxyacyl-CoA dehydrogenase: Mtpalpha.
7) (S)-3-Hydroxytetradecanoyl-CoA <=> 3-Oxotetradecanoyl-CoA. (S)-3-Hydroxytetradecanoyl-CoA + NAD+ <=> 3-Oxotetradecanoyl-CoA + NADH (R04739, EC 1.1.1.211). Catalysed by enoyl-CoA hydratase / long-chain 3-hydroxyacyl-CoA dehydrogenase: Mtpalpha.
8) 3-Oxotetradecanoyl-CoA <=> Lauroyl-CoA + Acetyl-CoA. Lauroyl-CoA + Acetyl-CoA <=> CoA + 3-Oxotetradecanoyl-CoA (R03858, EC 2.3.1.16). Catalysed by acetyl-CoA acyltransferase 2: Yip2; acetyl-CoA acyltransferase: Mtpbeta.
9) Lauroyl-CoA <=> 2-trans-Dodecenoyl-CoA. Lauroyl-CoA + FAD <=> 2-trans-Dodecenoyl-CoA + FADH2 (R03857, EC 1.3.3.6, 1.3.8.7). Catalysed by acyl-CoA oxidase: 141524569, 141531848, 141534148; acyl-CoA dehydrogenase: Mcad.
10) 2-trans-Dodecenoyl-CoA <=> (S)-3-Hydroxydodecanoyl-CoA. (S)-3-Hydroxydodecanoyl-CoA <=> 2-trans-Dodecenoyl-CoA + H2O (R04170, EC 4.2.1.17). Catalysed by enoyl-CoA hydratase: Echs1; enoyl-CoA hydratase / long-chain 3-hydroxyacyl-CoA dehydrogenase: Mtpalpha.
11) (S)-3-Hydroxydodecanoyl-CoA <=> 3-Oxododecanoyl-CoA. (S)-3-Hydroxydodecanoyl-CoA + NAD+ <=> 3-Oxododecanoyl-CoA + NADH + H+ (R04741, EC 1.1.1.211). Catalysed by enoyl-CoA hydratase / long-chain 3-hydroxyacyl-CoA dehydrogenase: Mtpalpha.
12) 3-Oxododecanoyl-CoA <=> Decanoyl-CoA + Acetyl-CoA. Decanoyl-CoA + Acetyl-CoA <=> CoA + 3-Oxododecanoyl-CoA (R04742, EC 2.3.1.16). Catalysed by acetyl-CoA acyltransferase 2: Yip2; acetyl-CoA acyltransferase: Mtpbeta.
13) Decanoyl-CoA <=> trans-Dec-2-enoyl-CoA. Decanoyl-CoA + FAD <=> trans-Dec-2-enoyl-CoA + FADH2 (R04754, EC 1.3.3.6, 1.3.8.7). Catalysed by acyl-CoA oxidase: 141524569, 141531848, 141534148; acyl-CoA dehydrogenase: Mcad.
14) trans-Dec-2-enoyl-CoA <=> (S)-Hydroxydecanoyl-CoA. (S)-Hydroxydecanoyl-CoA <=> trans-Dec-2-enoyl-CoA + H2O (R04744, EC 4.2.1.17). Catalysed by enoyl-CoA hydratase: Echs1; enoyl-CoA hydratase / long-chain 3-hydroxyacyl-CoA dehydrogenase: Mtpalpha.
15) (S)-Hydroxydecanoyl-CoA <=> 3-Oxodecanoyl-CoA. (S)-Hydroxydecanoyl-CoA + NAD+ <=> 3-Oxodecanoyl-CoA + NADH + H+ (R04743, EC 1.1.1.211). Catalysed by enoyl-CoA hydratase / long-chain 3-hydroxyacyl-CoA dehydrogenase: Mtpalpha.
16) 3-Oxodecanoyl-CoA <=> Octanoyl-CoA + Acetyl-CoA. Octanoyl-CoA + Acetyl-CoA <=> CoA + 3-Oxodecanoyl-CoA (R03778, EC 2.3.1.16). Catalysed by acetyl-CoA acyltransferase 2: Yip2; acetyl-CoA acyltransferase: Mtpbeta.
17) Octanoyl-CoA <=> trans-Oct-2-enoyl-CoA. Octanoyl-CoA + FAD <=> trans-Oct-2-enoyl-CoA + FADH2 (R03777, EC 1.3.3.6, 1.3.8.7). Catalysed by acyl-CoA oxidase: 141524569, 141531848, 141534148; acyl-CoA dehydrogenase: Mcad.
18) trans-Oct-2-enoyl-CoA <=> (S)-3-Hydroxyoctanoyl-CoA. (S)-3-Hydroxyoctanoyl-CoA <=> trans-Oct-2-enoyl-CoA + H2O (R04746, EC 4.2.1.17). Catalysed by enoyl-CoA hydratase: Echs1; enoyl-CoA hydratase / long-chain 3-hydroxyacyl-CoA dehydrogenase: Mtpalpha.
19) (S)-3-Hydroxyoctanoyl-CoA <=> 3-Oxooctanoyl-CoA. (S)-3-Hydroxyoctanoyl-CoA + NAD+ <=> 3-Oxooctanoyl-CoA + NADH + H+ (R04745, EC 1.1.1.211). Catalysed by enoyl-CoA hydratase / long-chain 3-hydroxyacyl-CoA dehydrogenase: Mtpalpha.
20) 3-Oxooctanoyl-CoA <=> Hexanoyl-CoA + Acetyl-CoA. Hexanoyl-CoA + Acetyl-CoA <=> CoA + 3-Oxooctanoyl-CoA (R04747, EC 2.3.1.16). Catalysed by acetyl-CoA acyltransferase 2: Yip2; acetyl-CoA acyltransferase: Mtpbeta.
21) Hexanoyl-CoA <=> trans-Hex-2-enoyl-CoA. Hexanoyl-CoA + FAD <=> trans-Hex-2-enoyl-CoA + FADH2 (R04751, EC 1.3.3.6, 1.3.8.1, 1.3.8.5, 1.3.8.7). Catalysed by acyl-CoA oxidase: 141524569, 141531848, 141534148; butyryl-CoA dehydrogenase: Arc42 (141526340); acyl-CoA dehydrogenase: Mcad; short-chain 2-methylacyl-CoA dehydrogenase: 141524389.
22) trans-Hex-2-enoyl-CoA <=> (S)-Hydroxyhexanoyl-CoA. (S)-Hydroxyhexanoyl-CoA <=> trans-Hex-2-enoyl-CoA + H2O (R04749, EC 4.2.1.17). Catalysed by enoyl-CoA hydratase: Echs1; enoyl-CoA hydratase / long-chain 3-hydroxyacyl-CoA dehydrogenase: Mtpalpha.
23) (S)-Hydroxyhexanoyl-CoA <=> 3-Oxohexanoyl-CoA. (S)-Hydroxyhexanoyl-CoA + NAD+ <=> 3-Oxohexanoyl-CoA + NADH + H+ (R04748, EC 1.1.1.211). Catalysed by enoyl-CoA hydratase / long-chain 3-hydroxyacyl-CoA dehydrogenase: Mtpalpha.
24) 3-Oxohexanoyl-CoA <=> Butanoyl-CoA + Acetyl-CoA. Acetyl-CoA + Butanoyl-CoA <=> CoA + 3-Oxohexanoyl-CoA (R01177, EC 2.3.1.16, 2.3.1.9). Catalysed by acetyl-CoA C-acetyltransferase: Acat2 (141527406), Acat1 (141527528); acetyl-CoA acyltransferase 2: Yip2; acetyl-CoA acyltransferase: Mtpbeta.
25) Butanoyl-CoA <=> Crotonoyl-CoA. Butanoyl-CoA + FAD <=> FADH2 + Crotonoyl-CoA (R01175, EC 1.3.3.6, 1.3.8.1, 1.3.8.7). Catalysed by acyl-CoA oxidase: 141524569, 141531848, 141534148; butyryl-CoA dehydrogenase: Arc42; acyl-CoA dehydrogenase: Mcad; short-chain 2-methylacyl-CoA dehydrogenase: 141524389.
26) Crotonoyl-CoA <=> (S)-3-Hydroxybutanoyl-CoA. (S)-3-Hydroxybutanoyl-CoA <=> Crotonoyl-CoA + H2O (R03026, EC 4.2.1.17). Catalysed by enoyl-CoA hydratase: Echs1; enoyl-CoA hydratase / long-chain 3-hydroxyacyl-CoA dehydrogenase: Mtpalpha.
27) (S)-3-Hydroxybutanoyl-CoA <=> Acetoacetyl-CoA. Reaction R01975.
28) Acetoacetyl-CoA <=> Acetyl-CoA. 2 Acetyl-CoA <=> CoA + Acetoacetyl-CoA (R00238, EC 2.3.1.16, 2.3.1.9). Catalysed by acetyl-CoA C-acetyltransferase: Acat2, Acat1; acetyl-CoA acyltransferase 2: Yip2; acetyl-CoA acyltransferase: Mtpbeta.

Reaction sequence 3
1) Acyl-CoA + Acetyl-CoA => 3-Oxoacyl-CoA. Acyl-CoA + Acetyl-CoA <=> CoA + 3-Oxoacyl-CoA (R00391, EC 2.3.1.16). Catalysed by acetyl-CoA acyltransferase 2: Yip2; acetyl-CoA acyltransferase: Mtpbeta.
2) 3-Oxoacyl-CoA => (3S)-3-Hydroxyacyl-CoA. (3S)-3-Hydroxyacyl-CoA + NAD+ <=> 3-Oxoacyl-CoA + NADH + H+ (R01778, EC 1.1.1.211). Catalysed by enoyl-CoA hydratase / long-chain 3-hydroxyacyl-CoA dehydrogenase: Mtpalpha.
3) (3S)-3-Hydroxyacyl-CoA => trans-2,3-Dehydroacyl-CoA. (3S)-3-Hydroxyacyl-CoA <=> trans-2,3-Dehydroacyl-CoA + H2O (R02685, EC 4.2.1.17). Catalysed by enoyl-CoA hydratase: Echs1; enoyl-CoA hydratase / long-chain 3-hydroxyacyl-CoA dehydrogenase: Mtpalpha.
4) trans-2,3-Dehydroacyl-CoA => Acyl-CoA. Acyl-CoA + NADP+ <=> trans-2,3-Dehydroacyl-CoA + NADPH + H+ (R07162, EC 1.3.1.38). Catalysed by mitochondrial enoyl-[acyl-carrier protein] reductase / trans-2-enoyl-CoA reductase: 141532852.
5) From the substrate of step 1: Butanoyl-CoA + Acetyl-CoA <=> 3-Oxohexanoyl-CoA. Reaction R01177 (Acat2, Acat1, Yip2, Mtpbeta), as in step 24 of reaction sequence 2.
6) 3-Oxohexanoyl-CoA <=> (S)-Hydroxyhexanoyl-CoA. Reaction R04748 (Mtpalpha), as in step 23 of reaction sequence 2.
7) (S)-Hydroxyhexanoyl-CoA <=> trans-Hex-2-enoyl-CoA. Reaction R04749 (Echs1, Mtpalpha), as in step 22 of reaction sequence 2.
8) trans-Hex-2-enoyl-CoA <=> Hexanoyl-CoA. trans-Hex-2-enoyl-CoA + NADPH + H+ <=> Hexanoyl-CoA + NADP+ (R06985, EC 1.3.1.38). Catalysed by mitochondrial enoyl-[acyl-carrier protein] reductase / trans-2-enoyl-CoA reductase: 141532852.
9) Hexanoyl-CoA + Acetyl-CoA <=> 3-Oxooctanoyl-CoA. Reaction R04747 (Yip2, Mtpbeta), as in step 20 of reaction sequence 2.
10) 3-Oxooctanoyl-CoA <=> (S)-3-Hydroxyoctanoyl-CoA. Reaction R04745 (Mtpalpha), as in step 19 of reaction sequence 2.
11) (S)-3-Hydroxyoctanoyl-CoA <=> trans-Oct-2-enoyl-CoA. Reaction R04746 (Echs1, Mtpalpha), as in step 18 of reaction sequence 2.
12) trans-Oct-2-enoyl-CoA <=> Octanoyl-CoA. Octanoyl-CoA + NADP+ <=> trans-Oct-2-enoyl-CoA + NADPH + H+ (R03776, EC 1.3.1.38). Catalysed by mitochondrial enoyl-[acyl-carrier protein] reductase / trans-2-enoyl-CoA reductase: 141532852.
13) Octanoyl-CoA + Acetyl-CoA <=> 3-Oxodecanoyl-CoA. Reaction R03778 (Yip2, Mtpbeta), as in step 16 of reaction sequence 2.
14) 3-Oxodecanoyl-CoA <=> (S)-Hydroxydecanoyl-CoA. Reaction R04743 (Mtpalpha), as in step 15 of reaction sequence 2.
15) (S)-Hydroxydecanoyl-CoA <=> trans-Dec-2-enoyl-CoA. Reaction R04744 (Echs1, Mtpalpha), as in step 14 of reaction sequence 2.
16) trans-Dec-2-enoyl-CoA <=> Decanoyl-CoA. Decanoyl-CoA + NADP+ <=> trans-Dec-2-enoyl-CoA + NADPH + H+ (R04753, EC 1.3.1.38). Catalysed by mitochondrial enoyl-[acyl-carrier protein] reductase / trans-2-enoyl-CoA reductase: 141532852.
17) Decanoyl-CoA + Acetyl-CoA <=> 3-Oxododecanoyl-CoA. Reaction R04742 (Yip2, Mtpbeta), as in step 12 of reaction sequence 2.
18) 3-Oxododecanoyl-CoA <=> (S)-3-Hydroxydodecanoyl-CoA. Reaction R04741 (Mtpalpha), as in step 11 of reaction sequence 2.
19) (S)-3-Hydroxydodecanoyl-CoA <=> 2-trans-Dodecenoyl-CoA. Reaction R04170 (Echs1, Mtpalpha), as in step 10 of reaction sequence 2.
20) 2-trans-Dodecenoyl-CoA <=> Lauroyl-CoA. Lauroyl-CoA + NADP+ <=> 2-trans-Dodecenoyl-CoA + NADPH + H+ (R03856, EC 1.3.1.38). Catalysed by mitochondrial enoyl-[acyl-carrier protein] reductase / trans-2-enoyl-CoA reductase: 141532852.
21) Lauroyl-CoA + Acetyl-CoA <=> 3-Oxotetradecanoyl-CoA. Reaction R03858 (Yip2, Mtpbeta), as in step 8 of reaction sequence 2.
22) 3-Oxotetradecanoyl-CoA <=> (S)-3-Hydroxytetradecanoyl-CoA. Reaction R04739 (Mtpalpha), as in step 7 of reaction sequence 2.
23) (S)-3-Hydroxytetradecanoyl-CoA <=> trans-Tetradec-2-enoyl-CoA. Reaction R04740 (Echs1, Mtpalpha), as in step 6 of reaction sequence 2.
24) trans-Tetradec-2-enoyl-CoA <=> Tetradecanoyl-CoA. Tetradecanoyl-CoA + NADP+ <=> trans-Tetradec-2-enoyl-CoA + NADPH + H+ (R03989, EC 1.3.1.38). Catalysed by mitochondrial enoyl-[acyl-carrier protein] reductase / trans-2-enoyl-CoA reductase: 141532852.
25) Tetradecanoyl-CoA + Acetyl-CoA <=> 3-Oxopalmitoyl-CoA. Reaction R03991 (Yip2, Mtpbeta), as in step 4 of reaction sequence 2.
26) 3-Oxopalmitoyl-CoA <=> (S)-3-Hydroxyhexadecanoyl-CoA. Reaction R04737 (Mtpalpha), as in step 3 of reaction sequence 2.
27) (S)-3-Hydroxyhexadecanoyl-CoA <=> trans-Hexadec-2-enoyl-CoA. Reaction R04738 (Echs1, Mtpalpha), as in step 2 of reaction sequence 2.
28) trans-Hexadec-2-enoyl-CoA <=> Palmitoyl-CoA. Palmitoyl-CoA + NADP+ <=> trans-Hexadec-2-enoyl-CoA + NADPH + H+ (R01278, EC 1.3.1.38). Catalysed by mitochondrial enoyl-[acyl-carrier protein] reductase / trans-2-enoyl-CoA reductase: 141532852.

Reaction sequence 4
1) Acetyl-CoA + Oxaloacetate <=> Citrate. Citrate + CoA <=> Acetyl-CoA + H2O + Oxaloacetate (R00351, EC 2.3.3.1). Catalysed by citrate synthase: Kdn (141534335).
2) Citrate <=> Isocitrate. Citrate <=> cis-Aconitate + H2O (R01325, EC 4.2.1.3). Catalysed by aconitate hydratase: 141526921, 141533209. Then: Isocitrate <=> cis-Aconitate + H2O (R01900, EC 4.2.1.3). Catalysed by aconitate hydratase: 141526921, 141533209. Alternatively: Citrate <=> Isocitrate (R01324, EC 4.2.1.3). Catalysed by aconitate hydratase: 141526921, 141533209.
3) Isocitrate <=> 2-Oxoglutarate. Isocitrate + NADP+ <=> Oxalosuccinate + NADPH + H+ (R01899, EC 1.1.1.42). Catalysed by isocitrate dehydrogenase: Idh (141531280). Then: Oxalosuccinate <=> 2-Oxoglutarate + CO2 (R00268, EC 1.1.1.42). Catalysed by isocitrate dehydrogenase: Idh. Alternatively: Isocitrate + NADP+ <=> 2-Oxoglutarate + CO2 + NADPH + H+ (R00267, EC 1.1.1.42). Catalysed by isocitrate dehydrogenase: Idh. Alternatively: Isocitrate + NAD+ <=> 2-Oxoglutarate + CO2 + NADH + H+ (R00709, EC 1.1.1.41). Catalysed by isocitrate dehydrogenase (NAD+): Idh3a (141527836), Idh3b (141533119), Idh3g (141535502).
4) 2-Oxoglutarate + Enzyme N6-(lipoyl)lysine => [Dihydrolipoyllysine-residue succinyltransferase] S-succinyldihydrolipoyllysine. 2-Oxoglutarate + Thiamin diphosphate <=> 3-Carboxy-1-hydroxypropyl-ThPP + CO2 (R00621, EC 1.2.4.2). Catalysed by 2-oxoglutarate dehydrogenase E1 component: Nc73ef (141529687). Then: 3-Carboxy-1-hydroxypropyl-ThPP + Enzyme N6-(lipoyl)lysine <=> [Dihydrolipoyllysine-residue succinyltransferase] S-succinyldihydrolipoyllysine + Thiamin diphosphate (R03316, EC 1.2.4.2). Catalysed by 2-oxoglutarate dehydrogenase E1 component: Nc73ef. Alternatively: 2-Oxoglutarate + Enzyme N6-(lipoyl)lysine <=> [Dihydrolipoyllysine-residue succinyltransferase] S-succinyldihydrolipoyllysine + CO2 (R01700, EC 1.2.4.2). Catalysed by 2-oxoglutarate dehydrogenase E1 component: Nc73ef.
5) [Dihydrolipoyllysine-residue succinyltransferase] S-succinyldihydrolipoyllysine => Succinyl-CoA + Enzyme N6-(dihydrolipoyl)lysine. Succinyl-CoA + Enzyme N6-(dihydrolipoyl)lysine <=> CoA + [Dihydrolipoyllysine-residue succinyltransferase] S-succinyldihydrolipoyllysine (R02570, EC 2.3.1.61). Catalysed by 2-oxoglutarate dehydrogenase E2 component (dihydrolipoamide succinyltransferase): 141530692.
6) Enzyme N6-(dihydrolipoyl)lysine <=> Enzyme N6-(lipoyl)lysine. Enzyme N6-(dihydrolipoyl)lysine + NAD+ <=> Enzyme N6-(lipoyl)lysine + NADH + H+ (R07618, EC 1.8.1.4). Catalysed by dihydrolipoyl dehydrogenase: 141534244.
7) Succinyl-CoA <=> Succinate. GTP + Succinate + CoA <=> GDP + Orthophosphate + Succinyl-CoA (R00432, EC 6.2.1.4). Catalysed by succinyl-CoA synthetase alpha subunit: Scsalpha1 (141531422); succinyl-CoA synthetase beta subunit: 141527429. Alternatively: ITP + Succinate + CoA <=> IDP + Orthophosphate + Succinyl-CoA (R00727, EC 6.2.1.4). Catalysed by succinyl-CoA synthetase alpha subunit: Scsalpha1; succinyl-CoA synthetase beta subunit: 141527429.
8) Succinate <=> Fumarate. Quinone + Succinate <=> Hydroquinone + Fumarate (R02164, EC 1.3.5.1). Catalysed by succinate dehydrogenase (ubiquinone) flavoprotein subunit: Sdha (141528178), 141528191; succinate dehydrogenase (ubiquinone) iron-sulfur subunit: Sdhb (141531654); succinate dehydrogenase (ubiquinone) cytochrome b560 subunit: 141525935; succinate dehydrogenase (ubiquinone) membrane anchor subunit: Sdhd (141535938).
9) Fumarate <=> (S)-Malate. (S)-Malate <=> Fumarate + H2O (R01082, EC 4.2.1.2). Catalysed by fumarate hydratase, class II: 141534744.
10) (S)-Malate <=> Oxaloacetate. (S)-Malate + NAD+ <=> Oxaloacetate + NADH + H+ (R00342, EC 1.1.1.37). Catalysed by malate dehydrogenase: Mdh1 (141533561); malate dehydrogenase: Mdh2 (141534475).

Reaction sequence 5
1) beta-D-Glucose 6-phosphate <=> D-Glucono-1,5-lactone 6-phosphate. beta-D-Glucose 6-phosphate + NADP+ <=> D-Glucono-1,5-lactone 6-phosphate + NADPH + H+ (R02736, EC 1.1.1.363, 1.1.1.49). Catalysed by glucose-6-phosphate 1-dehydrogenase: Zw (141524852). Alternatively: beta-D-Glucose 6-phosphate + NAD+ <=> D-Glucono-1,5-lactone 6-phosphate + NADH + H+ (R10907, EC 1.1.1.363). Catalysed by glucose-6-phosphate 1-dehydrogenase: Zw.
2) D-Glucono-1,5-lactone 6-phosphate <=> 6-Phospho-D-gluconate. D-Glucono-1,5-lactone 6-phosphate + H2O <=> 6-Phospho-D-gluconate (R02035, EC 3.1.1.31). Catalysed by 6-phosphogluconolactonase: Pgls (141529175).
3) 6-Phospho-D-gluconate <=> D-Ribulose 5-phosphate. 6-Phospho-D-gluconate + NADP+ <=> D-Ribulose 5-phosphate + CO2 + NADPH + H+ (R01528, EC 1.1.1.44). Catalysed by 6-phosphogluconate dehydrogenase: Pgd (141534333). Alternatively: 6-Phospho-D-gluconate + NAD+ <=> D-Ribulose 5-phosphate + CO2 + NADH + H+ (R10221, EC 1.1.1.343). Catalysed by 6-phosphogluconate dehydrogenase: Pgd.
4) D-Ribulose 5-phosphate <=> D-Xylulose 5-phosphate (R01529, EC 5.1.3.1). Catalysed by ribulose-phosphate 3-epimerase: Rpe (141537748).
5) From the product of step 3: D-Ribulose 5-phosphate <=> D-Ribose 5-phosphate. D-Ribose 5-phosphate <=> D-Ribulose 5-phosphate (R01056, EC 5.3.1.6). Catalysed by ribose 5-phosphate isomerase A: Rpi (141537430).
6) D-Ribose 5-phosphate + D-Xylulose 5-phosphate <=> Sedoheptulose 7-phosphate + D-Glyceraldehyde 3-phosphate. Sedoheptulose 7-phosphate + D-Glyceraldehyde 3-phosphate <=> D-Ribose 5-phosphate + D-Xylulose 5-phosphate (R01641, EC 2.2.1.1). Catalysed by transketolase: 141524936.
7) Sedoheptulose 7-phosphate + D-Glyceraldehyde 3-phosphate <=> D-Erythrose 4-phosphate + D-Fructose 6-phosphate (R08575, EC 2.2.1.2). Catalysed by transaldolase: Taldo (141528243).
8) D-Erythrose 4-phosphate + D-Xylulose 5-phosphate <=> D-Fructose 6-phosphate + D-Glyceraldehyde 3-phosphate. D-Fructose 6-phosphate + D-Glyceraldehyde 3-phosphate <=> D-Erythrose 4-phosphate + D-Xylulose 5-phosphate (R01067, EC 2.2.1.1). Catalysed by transketolase: 141524936.
9) D-Fructose 6-phosphate <=> alpha-D-Glucose 6-phosphate. alpha-D-Glucose 6-phosphate <=> D-Fructose 6-phosphate (R13199, EC 5.3.1.9). Catalysed by glucose-6-phosphate isomerase: Pgi (141537153).
10) alpha-D-Glucose 6-phosphate <=> beta-D-Glucose 6-phosphate (R02739, EC 5.1.3.15, 5.3.1.9). Catalysed by glucose-6-phosphate 1-epimerase: 141524824; glucose-6-phosphate isomerase: Pgi.

Reaction sequence 6
1) alpha-D-Glucose <=> alpha-D-Glucose 6-phosphate. ATP + alpha-D-Glucose <=> ADP + alpha-D-Glucose 6-phosphate (R01786, EC 2.7.1.1). Catalysed by hexokinase: 141530643, Hex-a (141533410). Alternatively: alpha-D-Glucose + ADP <=> alpha-D-Glucose 6-phosphate + AMP (R09085, EC 2.7.1.147). Catalysed by ADP-dependent glucokinase: 141536667.
2) alpha-D-Glucose 6-phosphate <=> D-Fructose 6-phosphate. Reaction R13199 (Pgi), as in step 9 of reaction sequence 5.
3) D-Fructose 6-phosphate <=> D-Fructose 1,6-bisphosphate. ATP + D-Fructose 6-phosphate <=> ADP + D-Fructose 1,6-bisphosphate (R00756, EC 2.7.1.11). Catalysed by 6-phosphofructokinase 1: Pfk (141525081).
4) D-Fructose 1,6-bisphosphate <=> Glycerone phosphate + D-Glyceraldehyde 3-phosphate (R01068, EC 4.1.2.13). Catalysed by fructose-bisphosphate aldolase, class I: Ald1 (141525189).
5) Glycerone phosphate <=> D-Glyceraldehyde 3-phosphate. D-Glyceraldehyde 3-phosphate <=> Glycerone phosphate (R01015, EC 5.3.1.1). Catalysed by triosephosphate isomerase (TIM): Tpi (141526375).
6) D-Glyceraldehyde 3-phosphate <=> 3-Phospho-D-glyceroyl phosphate. D-Glyceraldehyde 3-phosphate + Orthophosphate + NAD+ <=> 3-Phospho-D-glyceroyl phosphate + NADH + H+ (R01061, EC 1.2.1.12). Catalysed by glyceraldehyde 3-phosphate dehydrogenase (phosphorylating): 141529911, 141529914.
7) 3-Phospho-D-glyceroyl phosphate <=> 3-Phospho-D-glycerate. ATP + 3-Phospho-D-glycerate <=> ADP + 3-Phospho-D-glyceroyl phosphate (R01512, EC 2.7.2.3). Catalysed by phosphoglycerate kinase: Pgk (141526395).
8) 3-Phospho-D-glycerate <=> 2-Phospho-D-glycerate. 2-Phospho-D-glycerate <=> 3-Phospho-D-glycerate (R01518, EC 5.4.2.11). Catalysed by 2,3-bisphosphoglycerate-dependent phosphoglycerate mutase: Pglym78 (141537689).
9) 2-Phospho-D-glycerate <=> Phosphoenolpyruvate. 2-Phospho-D-glycerate <=> Phosphoenolpyruvate + H2O (R00658, EC 4.2.1.11). Catalysed by enolase 1/2/3: Eno (141529251), 141538234.
10) Phosphoenolpyruvate <=> Pyruvate. ATP + Pyruvate <=> ADP + Phosphoenolpyruvate (R00200, EC 2.7.1.40). Catalysed by pyruvate kinase: 141531044, 141531045.

Reaction sequence 7
1) Oxaloacetate <=> Phosphoenolpyruvate. GTP + Oxaloacetate <=> GDP + Phosphoenolpyruvate + CO2 (R00431, EC 4.1.1.32). Catalysed by phosphoenolpyruvate carboxykinase (GTP): 141529129. Alternatively: ITP + Oxaloacetate <=> IDP + Phosphoenolpyruvate + CO2 (R00726, EC 4.1.1.32). Catalysed by phosphoenolpyruvate carboxykinase (GTP): 141529129.
2) Phosphoenolpyruvate <=> 2-Phospho-D-glycerate. Reaction R00658 (Eno, 141538234), as in step 9 of reaction sequence 6.
3) 2-Phospho-D-glycerate <=> 3-Phospho-D-glycerate. Reaction R01518 (Pglym78), as in step 8 of reaction sequence 6.
4) 3-Phospho-D-glycerate <=> 3-Phospho-D-glyceroyl phosphate. Reaction R01512 (Pgk), as in step 7 of reaction sequence 6.
5) 3-Phospho-D-glyceroyl phosphate <=> D-Glyceraldehyde 3-phosphate. Reaction R01061 (141529911, 141529914), as in step 6 of reaction sequence 6.
6) D-Glyceraldehyde 3-phosphate <=> Glycerone phosphate. Reaction R01015 (Tpi), as in step 5 of reaction sequence 6.
7) Glycerone phosphate + D-Glyceraldehyde 3-phosphate <=> D-Fructose 1,6-bisphosphate. Reaction R01068 (Ald1), as in step 4 of reaction sequence 6.
8) D-Fructose 1,6-bisphosphate <=> D-Fructose 6-phosphate. D-Fructose 1,6-bisphosphate + H2O <=> D-Fructose 6-phosphate + Orthophosphate (R00762, EC 3.1.3.11). Catalysed by fructose-1,6-bisphosphatase I: Fbp (141524576).

Reaction sequence 8
1) AMP <=> IMP. AMP + H2O <=> IMP + Ammonia (R00181, EC 3.5.4.6). Catalysed by AMP deaminase: Ampdeam (141530661).
2) IMP <=> Inosine. IMP + H2O <=> Inosine + Orthophosphate (R01126, EC 3.1.3.5). Catalysed by 5'-nucleotidase: Nt5b (141524281); 5'-nucleotidase: 141525873, 141525886.
3) From the substrate of step 1: AMP <=> Adenosine. AMP + H2O <=> Adenosine + Orthophosphate (R00183, EC 3.1.3.5). Catalysed by 5'-nucleotidase: Nt5b; 5'-nucleotidase: 141525873, 141525886.
4) Adenosine <=> Inosine. Adenosine + H2O <=> Inosine + Ammonia (R01560, EC 3.5.4.4). Catalysed by adenosine deaminase CECR1: 141526938, 141532259, 141536018.
5) Inosine <=> Hypoxanthine. Inosine + Orthophosphate <=> Hypoxanthine + alpha-D-Ribose 1-phosphate (R01863, EC 2.4.2.1). Catalysed by purine-nucleoside phosphorylase: 141534691.

The pathway described above: Metabolic pathways - Cotesia typhae
KEGG pathway ctyp01100
Class: Pathway map
